P3_A12 (Mvgnu/glyclact): genome-scale metabolic model of an organism or community that the file does not name
File P3_A12.xml in the GitHub repository Mvgnu/glyclact.

The model has 1609 reactions, 1107 metabolites and 719 genes. Metabolites by compartment: cytosol 738, extracellular space 217, periplasm 152.
The model file names no subsystems; reactions are grouped by the subsystem or pathway that their identifiers have in BiGG, VMH, KEGG or MetaCyc, so a group may be only a fragment of its pathway.

Subsystems (reactions, genes):
- Exchange and demand reactions: 220, 0
- Transport: 163, 163
- Transport, Inner Membrane: 128, 41
- Nucleotide Salvage Pathway: 86, 51
- Cofactor and Prosthetic Group Biosynthesis: 85, 64
- Alternate Carbon Metabolism: 75, 57
- Glycerophospholipid metabolism: 59, 5
- Transport, Outer Membrane Porin: 46, 1
- Inorganic Ion Transport and Metabolism: 46, 20
- Amino Acid Metabolism: 38, 8
- Reactions with no subsystem: 31, 20
- Transport, extracellular: 30, 27
- Cell Envelope Biosynthesis: 29, 15
- Murein Recycling: 25, 7
- Methionine Metabolism: 24, 15
- Glycolysis / Gluconeogenesis: 22, 36
- Arginine and proline metabolism: 21, 14
- Purine and Pyrimidine Biosynthesis: 21, 21
- Tyrosine, Tryptophan, and Phenylalanine Metabolism: 20, 21
- Valine, leucine, and isoleucine metabolism: 18, 11
- Transport, Outer Membrane: 16, 0
- Threonine and Lysine Metabolism: 16, 14
- Aromatic Compounds Degradation, Toluene Pathway: 14, 1
- Amino acids and related molecules: 14, 13
- Pyruvate metabolism: 12, 11
- Oxidative Phosphorylation: 12, 11
- Pentose phosphate pathway: 12, 11
- Fatty Acid Metabolism: 12, 1
- ATP-driven transport: 11, 9
- Carbohydrate Metabolism: 10, 9
- Cofactor and Prosthetic Group Metabolism: 10, 10
- Butanoate metabolism: 9, 5
- Nucleotide Metabolism: 9, 5
- Glycine and Serine Metabolism: 9, 12
- Murein Biosynthesis: 8, 3
- Cysteine Metabolism: 8, 10
- Carbohydrates and related molecules: 8, 5
- Folate Metabolism: 8, 6
- Nucleotides and nucleic acids: 7, 7
- Starch and sucrose metabolism: 7, 8
- Iron uptake and metabolism: 7, 3
- Histidine metabolism: 7, 7
- Valine, leucine and isoleucine degradation: 7, 6
- Citric Acid Cycle: 6, 6
- Alanine and Aspartate Metabolism: 6, 9
- Alternate Carbon and Nitrogen source, Amines and Polyamines Metabolism: 6, 0
- Metabolite Repair: 6, 1
- Aromatic Compounds Degradation, B Ketoadipate pathway: 5, 0
- Membrane Lipid Metabolism: 5, 9
- Secondary transporters: 5, 2
- PEP-dependent transporter: 5, 6
- Xenobiotic tolerance: 5, 1
- Alanine, aspartate and glutamate metabolism: 4, 1
- Transport of unknown mechanism: 4, 1
- Nitrogen metabolism: 4, 1
- Purine metabolism: 4, 3
- Sterol Biosynthesis: 4, 4
- Fatty acid synthesis: 4, 4
- Phosphonate and phosphate metabolism: 4, 1
- Lipid Metabolism: 3, 1
- Fructose and mannose metabolism: 3, 1
- Amino acid metabolism: Valine, Leucine and Isoleucine biosynthesis: 3, 1
- Riboflavin metabolism: 3, 5
- Methylglyoxal Metabolism: 3, 6
- Membrane bioenergetics: 3, 7
- Fatty acid activation: 3, 1
- Transport, solvent extrusion: 3, 2
- Glutamate metabolism: 3, 4
- Pyrimidine metabolism: 3, 1
- Tryptophan metabolism: 3, 1
- Glycolysis: 2, 1
- Ubiquinone and other terpenoid-quinone biosynthesis: 2, 1
- PHAs Metabolism: 2, 0
- Benzoate degradation: 2, 2
- Lipids: 2, 2
- Redox Metabolism: 2, 1
- Glyoxylate and dicarboxylate metabolism: 2, 1
- Folate biosynthesis: 2, 1
- Phosphate and sulfur: 2, 1
- Galactose metabolism: 2, 4
- Calvin cycle/Pentose phosphate pathway: 2, 1
- Biomass and maintenance functions: 2, 1
- TCA cycle: 2, 3
- Inorganic polyphosphates metabolism: 2, 0
- Thiamine metabolism: 2, 2
- Sulfur metabolism: 2, 0
- Complex Alcohol Metabolism: 1, 1
- Pyruvate Met: 1, 1
- Nucleotides: 1, 0
- Coenzymes and prosthetic groups: 1, 2
- IMP Biosynthesis: 1, 2
- Glycine, serine and threonine metabolism: 1, 0
- Glycerolipid metabolism: 1, 1
- Other Amino Acid Metabolism: 1, 1
- Pentose and glucuronate interconversions: 1, 1
- arsenate detoxification II: 1, 1
- Cell Envelope Biosynthesis, Cellulose Metabolism: 1, 1
- Transport, ABC system: 1, 1
- Alternate Carbon and Nitrogen source, Ectoine Metabolism: 1, 0
- One carbon pool by folate: 1, 0
- Alternate Carbon and Nitrogen source, D Amino acids Metabolism: 1, 0
- NAD Metabolism: 1, 1
- Methionine Salvage: 1, 0
- Fatty Acid Degradation: 1, 1
- Energy Production and Conversion: 1, 1
- Beta oxidation of unsaturated fatty acids: 1, 0
- Photosynthesis: 1, 1
- Putative Transporters: 1, 1
- Glyoxylate Metabolism: 1, 1
- Glutathione metabolism: 1, 1
- Cholesterol metabolism: 1, 1
- Sulfite metabolism: 1, 0
- Central Metabolism: 1, 1
- Fatty acid elongation: 1, 2
- Cofactor and Prosthetic Group Biosynthesis, Terpenoid backbone biosynthesis: 1, 0
- 1 2 Propanediol Catabolism: 1, 0
- Nicotinate and nicotinamide metabolism: 1, 1
- NO3 transport: 1, 0
- Aromatic Compounds Degradation, Homogentisate pathway: 1, 0
- Anaplerotic Reactions: 1, 2
- Vitamins and Cofactor Biosynthesis: 1, 2
- CoA Biosynthesis: 1, 1
- Purine metabolism (De novo): 1, 0
- Aromatic Compounds Degradation, Phenylacetyl CoA Catabolom: 1, 2
- Translation: 1, 0
- Raffinose Metabolism: 1, 1
- Phenylalanine, tyrosine and tryptophan biosynthesis: 1, 0
- ROS Detoxification: 1, 1
- Glycogen and sucrose metabolism: 1, 1
- Oxidoreduction of electron transfer metabolites: 1, 0
- Aminosugar metabolism: 1, 1
- Channel-type facilitator: 1, 3
- Pantothenate and CoA biosynthesis: 1, 0

Biomass reaction Biomass reaction: 0.000223 10-Formyltetrahydrofolate + 0.513689 L-Alanine + 0.000223 S-Adenosyl-L-methionine + 0.295792 L-Arginine + 0.241055 L-Asparagine + 0.241055 L-Aspartate + 54.1248 ATP + 0.005205 Calcium + 0.005205 Chloride + 0.000576 Coenzyme A + 0.0001 Co2+ + 0.133508 CTP + 0.000709 Copper + 0.09158 L-Cysteine + 0.026166 DATP + 0.027017 DCTP + 0.027017 DGTP + 0.026166 DTTP + 0.000223 Flavin adenine dinucleotide oxidized + 0.006715 Fe2+ + 0.007808 Iron (Fe3+) + 0.26316 L-Glutamine + 0.26316 L-Glutamate + 0.612638 Glycine + 0.215096 GTP + 48.6015 H2O + 0.094738 L-Histidine + 0.290529 L-Isoleucine + 0.195193 Potassium + 0.450531 L-Leucine + 0.343161 L-Lysine + 0.153686 L-Methionine + 0.008675 Magnesium + 0.000223 5,10-Methylenetetrahydrofolate + 0.000691 Manganese + 0.0001 Menaquinol 8 + 0.001831 Nicotinamide adenine dinucleotide + 0.000447 Nicotinamide adenine dinucleotide phosphate + 0.185265 L-Phenylalanine + 0.221055 L-Proline + 0.000223 Pyridoxal 5'-phosphate + 0.000223 Riboflavin C17H20N4O6 + 0.215792 L-Serine + 0.004338 Sulfate + 0.000223 5,6,7,8-Tetrahydrofolate + 0.000223 Thiamine diphosphate + 0.253687 L-Threonine + 0.056843 L-Tryptophan + 0.137896 L-Tyrosine + 0.1 Undecaprenyl-diphospho-N-acetylmuramoyl-(N-acetylglucosamine)-L-ala-D-glu-meso-2,6-diaminopimeloyl-D-ala-D-ala + 0.144104 UTP + 0.423162 L-Valine + 0.000341 Zinc => 53.95 ADP + 53.95 H+ + 53.9457 Phosphate + 0.773903 Diphosphate